Biosynthesis of vancomycin group antibiotics in Synechocystis sp. PCC 6803
Subsystem of Path2Models BMID000000142211, a genome-scale metabolic model of Synechocystis sp. PCC 6803. It holds 1 reaction and 4 genes.
The model assigns no subsystems; reactions are grouped by the KEGG pathway of their KEGG reaction, so a group may be only a fragment of its pathway. Arrows are two-way because the pipeline did not curate directions.

1. dTDPglucose 4,6-hydro-lyase (MNXR5009_i), EC 4.2.1.46
   H2O + dTDP-4-dehydro-6-deoxy-alpha-D-glucose <-> dTDP-alpha-D-glucose  (intracellular)
   Genes: SYNGTS_1536 or SYNGTS_2556 or MetaCyc_GJOT_1554_MONOMER or MetaCyc_GJOT_2601_MONOMER
   KEGG R06513